Organism: Homo sapiens
Category: Metabolic

## Reactions
1. NADH + Dihydroxyacetone phosphate + Hydrogen Ion => NAD + Glycerol 3-phosphate; catalysed by Glycerol-3-phosphate dehydrogenase [NAD(+)], cytoplasmic (GPD1)
2. Decanoyl-CoA + Glycerol 3-phosphate => Coenzyme A + LPA(10:0/0:0); catalysed by Glycerol-3-phosphate acyltransferase 1, mitochondrial (GPAM)
3. Eicosanoyl-CoA + LPA(10:0/0:0) => Coenzyme A + PA(10:0/20:0); catalysed by 1-acyl-sn-glycerol-3-phosphate acyltransferase alpha (AGPAT1)
4. Water + PA(10:0/20:0) => DG(10:0/20:0/0:0) + Phosphate; catalysed by Phosphatidate phosphatase LPIN1 (LPIN1)
5. DG(10:0/20:0/0:0) + Octanoyl-CoA => Coenzyme A + TG(10:0/20:0/8:0); catalysed by Diacylglycerol O-acyltransferase 1 (DGAT1)

## Linked pathways
Glycolysis via Dihydroxyacetone phosphate

## Proteins
Glycerol-3-phosphate acyltransferase 1, mitochondrial (GPAM, Q9HCL2); Glycerol-3-phosphate dehydrogenase [NAD(+)], cytoplasmic (GPD1, P21695); 1-acyl-sn-glycerol-3-phosphate acyltransferase alpha (AGPAT1, Q99943); Diacylglycerol O-acyltransferase 1 (DGAT1, O75907); Phosphatidate phosphatase LPIN1 (LPIN1, Q14693)

## Metabolites
Coenzyme A; DG(10:0/20:0/0:0); Decanoyl-CoA; Dihydroxyacetone phosphate; Eicosanoyl-CoA; Glycerol 3-phosphate; Hydrogen Ion; LPA(10:0/0:0); NAD; NADH; Octanoyl-CoA; PA(10:0/20:0); Phosphate; TG(10:0/20:0/8:0); Water

## Summary
A triglyceride (TG, triacylglycerol, TAG, or triacylglyceride) is an ester derived from glycerol and three fatty acids. Triglycerides are the main constituents of body fat in humans and other animals, as well as vegetable fat. They are also present in the blood to enable the bidirectional transference of adipose fat and blood glucose from the liver, and are a major component of human skin oils. (Wikipedia) De novo biosynthesis of triglycerides is also known as the phosphatidic acid pathway, and it is mainly associated with the liver and adipose tissue. All membrane-localized enzymes are coloured dark green in the image. First, dihydroxyacetone phosphate (or glycerone phosphate) from glycolysis is used by the cytosolic enzyme glycerol-3-phosphate dehydrogenase [NAD(+)] to synthesize sn-glycerol 3-phosphate. Second, the mitochondrial outer membrane enzyme glycerol-3-phosphate acyltransferase esterifies an acyl-group to the sn-1 position of sn-glycerol 3-phosphate to form 1-acyl-sn-glycerol 3-phosphate (lysophosphatidic acid or LPA). The next three steps are localized to the endoplasmic reticulum membrane. The enzyme 1-acyl-sn-glycerol-3-phosphate acyltransferase converts LPA into phosphatidic acid (1,2-diacyl-sn-glycerol 3-phosphate) by esterifying an acyl-group to the sn-2 position of the glycerol backbone. Next, magnesium-dependent phosphatidate phosphatase catalyzes the conversion of phosphatidic acid into diacylglycerol. Last, the enzyme diacylglycerol O-acyltransferase synthesizes triacylglycerol from diacylglycerol and a fatty acyl-CoA.

## References
PMID 18238778, PMID 21873652, PMID 16214399, PMID 8944226, PMID 24549054, PMID 7772607, PMID 14702039, PMID 17974005

Pathway: De Novo Triacylglycerol Biosynthesis TG(10:0/20:0/8:0) (SMP0026670, PW027545)